Geraniol degradation in Thermovirga lienii (strain ATCC BAA-1197 / DSM 17291 / Cas60314)
Subsystem of Path2Models BMID000000141009, a genome-scale metabolic model of Thermovirga lienii (strain ATCC BAA-1197 / DSM 17291 / Cas60314). It holds 1 reaction and 1 gene.
The model assigns no subsystems; reactions are grouped by the KEGG pathway of their KEGG reaction, so a group may be only a fragment of its pathway. Arrows are two-way because the pipeline did not curate directions.

- 4 H(+) + acetate + 7-methyl-3-oxooct-6-enoyl-CoA OK <=> 4 H(+) + 3-hydroxy-3-(4-methylpent-3-en-1-yl)glutaryl-CoA(5-) in the intracellular. 3-hydroxy-3-(4-methylpent-3-en-1-yl)glutaryl-CoA acetate-lyase (7-methyl-3-oxooct-6-enoyl-CoA-forming) (EC 4.1.3.26, 4.1.3.4), encoded by Tlie_1835.